One subsystem of Path2Models BMID000000141067, a genome-scale metabolic model of Actinoplanes missouriensis (strain ATCC 14538 / DSM 43046 / CBS 188.64 / JCM 3121 / NCIMB 12654 / NBRC 102363 / 431): 90 reactions and 81 genes.
The model assigns no subsystems; reactions are grouped by the KEGG pathway of their KEGG reaction, so a group may be only a fragment of its pathway. Arrows are two-way because the pipeline did not curate directions.

reaction | equation | compartment | EC | gene rule | PMID
ATP:pyruvate 2-O-phosphotransferase | pyruvate + ATP ⇌ H(+) + ADP + phosphoenolpyruvate | intracellular | 2.7.1.40 | AMIS_15730 or AMIS_11330 or AMIS_36040 or AMIS_39750 | -
GTP:pyruvate 2-O-phosphotransferase | H(+) + pyruvate + GTP ⇌ H(+) + GDP(2-) + phosphoenolpyruvate | intracellular | 2.7.1.40 | AMIS_15730 or AMIS_11330 | -
2'-Deoxyguanosine 5'-diphosphate:oxidized-thioredoxin 2'-oxidoreductase | thioredoxin + GDP(2-) ⇌ thioredoxin disulfide + H2O + dGDP | intracellular | 1.17.4.1 | AMIS_18550 or AMIS_18560 or AMIS_68910 | -
ATP:dGMP phosphotransferase | dGDP + ADP ⇌ ATP + dGMP(2-) | intracellular | 2.7.4.12, 2.7.4.8 | AMIS_62090 | -
2'-Deoxyguanosine 5'-monophosphate phosphohydrolase | H2O + dGMP(2-) ⇌ 2'-deoxyguanosine + phosphate | intracellular | 3.1.3.2, 3.1.3.31, 3.1.3.5, 3.1.3.6, 3.6.1.11 | AMIS_12950 or AMIS_5080 or AMIS_7110 | -
Deoxyguanosine:orthophosphate ribosyltransferase | guanine + 2-deoxy-alpha-D-ribose 1-phosphate(2-) ⇌ 2'-deoxyguanosine + phosphate | intracellular | 2.4.2.1, 2.4.2.4 | AMIS_78590 | -
dGTP triphosphohydrolase | H2O + dGTP(3-) ⇌ H(+) + triphosphate(4-) + 2'-deoxyguanosine | intracellular | 3.1.5.1 | AMIS_12230 or AMIS_67750 | -
ATP:deoxyguanosine 5'-phosphotransferase | H(+) + dGMP(2-) + ADP ⇌ ATP + 2'-deoxyguanosine | intracellular | 2.7.1.113, 2.7.1.74 | AMIS_12950 or AMIS_5080 or AMIS_7110 | -
2'-Deoxyguanosine 5'-triphosphate diphosphohydrolase | H2O + dGTP(3-) ⇌ H(+) + diphosphate(3-) + dGMP(2-) | intracellular | 3.5.4.25, 3.6.1.-, 3.6.1.19, 3.6.1.23, 3.6.1.55, 3.6.1.56 | AMIS_7530 or AMIS_9480 | -
5-phosphoribosylamine:diphosphate phospho-alpha-D-ribosyltransferase (glutamate-amidating) | H2O + L-glutamine zwitterion + 5-phosphoribosyl diphosphate ⇌ diphosphate(3-) + 5-phosphonato-D-ribosylaminium(1-) + L-glutamate | intracellular | 2.4.2.14 | AMIS_1220 | -
Xanthosine-5'-phosphate:L-glutamine amido-ligase (AMP-forming) | H2O + 5'-xanthylate(2-) + ATP + L-glutamine zwitterion ⇌ 2 H(+) + diphosphate(3-) + GMP(3-) + AMP + L-glutamate | intracellular | 6.3.4.1, 6.3.5.2 | AMIS_6960 | -
5'-Phosphoribosylformylglycinamide:L-glutamine amido-ligase (ADP-forming) | H2O + ATP + L-glutamine zwitterion + N(2)-formyl-N(1)-(5-phospho-D-ribosyl)glycinamide(2-) ⇌ H(+) + 2-(Formamido)-N1-(5-prime-phosphoribosyl)acetamidine + ADP + L-glutamate + phosphate | intracellular | 6.3.5.3 | AMIS_1170 or AMIS_1180 or AMIS_1190 | -
2-(Formamido)-N1-(5-phosphoribosyl)acetamidine cyclo-ligase (ADP-forming) | H(+) + ATP + 2-(Formamido)-N1-(5-prime-phosphoribosyl)acetamidine ⇌ H(+) + 5-amino-1-(5-phosphonato-D-ribosyl)imidazol-3-ium + ADP + phosphate | intracellular | 6.3.3.1 | AMIS_1230 | -
5-amino-1-(5-phospho-D-ribosyl)imidazole:carbon-dioxide ligase (ADP-forming) | 2 H(+) + 5-carboxylatoamino-1-(5-O-phosphonato-D-ribosyl)imidazole(3-) + ADP + phosphate ⇌ ATP + 5-amino-1-(5-phosphonato-D-ribosyl)imidazol-3-ium + bicarbonate | intracellular | 6.3.4.18 | AMIS_8120 | -
Xanthosine-5'-phosphate:ammonia ligase (AMP-forming) | 2 H(+) + diphosphate(3-) + GMP(3-) + AMP ⇌ NH4(+) + 5'-xanthylate(2-) + ATP | intracellular | 6.3.4.1, 6.3.5.2 | AMIS_6960 | -
Deoxyadenosine aminohydrolase | H(+) + H2O + 2'-deoxyadenosine ⇌ NH4(+) + 2'-deoxyinosine | intracellular | 3.5.4.17, 3.5.4.4 | AMIS_47030 or AMIS_63020 or AMIS_74780 | -
Deoxyinosine:orthophosphate ribosyltransferase | hypoxanthine + 2-deoxy-alpha-D-ribose 1-phosphate(2-) ⇌ phosphate + 2'-deoxyinosine | intracellular | 2.4.2.1, 2.4.2.4 | AMIS_78590 | -
Adenosine aminohydrolase | H(+) + H2O + adenosine ⇌ NH4(+) + inosine | intracellular | 3.5.4.4 | AMIS_47030 or AMIS_63020 or AMIS_74780 | -
Inosine 5'-monophosphate phosphohydrolase | inosine + phosphate ⇌ IMP(2-) + H2O | intracellular | 3.1.3.1, 3.1.3.31, 3.1.3.5 | AMIS_12950 or AMIS_5080 or AMIS_7110 | -
IMP:L-aspartate ligase (GDP-forming) | H(+) + IMP(2-) + L-aspartate(1-) + GTP ⇌ 2 H(+) + GDP(2-) + N(6)-(1,2-dicarboxylatoethyl)-AMP(4-) + phosphate | intracellular | 6.3.4.4 | AMIS_1110 or AMIS_64730 | -
N6-(1,2-dicarboxyethyl)AMP AMP-lyase (fumarate-forming) | AMP + fumarate(2-) ⇌ N(6)-(1,2-dicarboxylatoethyl)-AMP(4-) | intracellular | 4.3.2.2 | AMIS_1150 | -
ATP:GMP phosphotransferase | H(+) + GMP(3-) + ATP ⇌ GDP(2-) + ADP | intracellular | 2.7.4.8 | AMIS_62090 | -
polyribonucleotide:phosphate guanylyltransferase | A 3'-phosphopolynucleotide + phosphate ⇌ GDP(2-) + A 3'-phosphopolynucleotide | intracellular | 2.7.7.8 | AMIS_69540 | -
polyribonucleotide:phosphate adenylyltransferase | A 3'-phosphopolynucleotide + phosphate ⇌ A 3'-phosphopolynucleotide + ADP | intracellular | 2.7.7.8 | AMIS_69540 | -
ATP:polynucleotide adenylyltransferase | ATP + A 3'-phosphopolynucleotide ⇌ diphosphate(3-) + A 3'-phosphopolynucleotide | intracellular | 2.7.7.19, 2.7.7.48, 2.7.7.6 | AMIS_5940 or AMIS_5950 or AMIS_62080 or AMIS_6320 | -
GTP:RNA guanylyltransferase (DNA-directed) | A 3'-phosphopolynucleotide + GTP ⇌ diphosphate(3-) + A 3'-phosphopolynucleotide | intracellular | 2.7.7.48, 2.7.7.6 | AMIS_5940 or AMIS_5950 or AMIS_62080 or AMIS_6320 | -
Deoxyadenosine 5'-triphosphate:DNA deoxynucleotidyltransferase (DNA-directed) | diphosphate(3-) + DNA ⇌ dATP + DNA | intracellular | 2.7.7.7 | AMIS_11600 or AMIS_14290 or AMIS_15380 or AMIS_15820 or AMIS_16990 or AMIS_20 or AMIS_3340 or AMIS_78520 | -
ATP:dADP phosphotransferase | ATP + dADP ⇌ dATP + ADP | intracellular | 2.7.4.6 | AMIS_11330 or AMIS_15730 | -
dATP:pyruvate 2-O-phosphotransferase | pyruvate + dATP ⇌ H(+) + dADP + phosphoenolpyruvate | intracellular | 2.7.1.40 | AMIS_15730 or AMIS_11330 | -
2'-Deoxyadenosine 5'-diphosphate:oxidized-thioredoxin 2'-oxidoreductase | thioredoxin + ADP ⇌ thioredoxin disulfide + H2O + dADP | intracellular | 1.17.4.1 | AMIS_18550 or AMIS_18560 or AMIS_68910 | -
ATP:dAMP phosphotransferase | dADP + ADP ⇌ ATP + dAMP | intracellular | 2.7.4.11, 2.7.4.3 | AMIS_61190 or AMIS_6240 | -
2'-Deoxyadenosine 5'-monophosphate phosphohydrolase | H2O + dAMP ⇌ 2'-deoxyadenosine + phosphate | intracellular | 3.1.3.5 | AMIS_12950 or AMIS_5080 or AMIS_7110 | -
Deoxyadenosine:orthophosphate ribosyltransferase | adenine + 2-deoxy-alpha-D-ribose 1-phosphate(2-) ⇌ 2'-deoxyadenosine + phosphate | intracellular | 2.4.2.1, 2.4.2.4 | AMIS_78590 | -
ATP:deoxyadenosine 5'-phosphotransferase | H(+) + dAMP + ADP ⇌ ATP + 2'-deoxyadenosine | intracellular | 2.7.1.74, 2.7.1.76 | AMIS_12950 or AMIS_5080 or AMIS_7110 | -
dGTP:pyruvate 2-O-phosphotransferase | pyruvate + dGTP(3-) ⇌ H(+) + dGDP + phosphoenolpyruvate | intracellular | 2.7.1.40 | AMIS_15730 or AMIS_11330 | -
ATP:dGDP phosphotransferase | H(+) + ATP + dGDP ⇌ dGTP(3-) + ADP | intracellular | 2.7.4.6 | AMIS_11330 or AMIS_15730 | -
Deoxyguanosine 5'-triphosphate:DNA deoxynucleotidyltransferase (DNA-directed) | diphosphate(3-) + DNA ⇌ dGTP(3-) + DNA | intracellular | 2.7.7.7 | AMIS_11600 or AMIS_14290 or AMIS_15380 or AMIS_15820 or AMIS_16990 or AMIS_20 or AMIS_3340 or AMIS_78520 | -
AMP:diphosphate phospho-D-ribosyltransferase | adenine + 5-phosphoribosyl diphosphate ⇌ diphosphate(3-) + AMP | intracellular | 2.4.2.7, 2.4.2.8 | AMIS_620 or AMIS_62760 | -
IMP:diphosphate phospho-D-ribosyltransferase | hypoxanthine + 5-phosphoribosyl diphosphate ⇌ diphosphate(3-) + IMP(2-) | intracellular | 2.4.2.8 | AMIS_78050 | -
IMP:NAD+ oxidoreductase | H(+) + NADH(2-) + 5'-xanthylate(2-) ⇌ IMP(2-) + H2O + NAD(+) | intracellular | 1.1.1.205 | AMIS_43110 or AMIS_6910 or AMIS_6920 | -
Inosine 5'-triphosphate pyrophosphohydrolase | H2O + ITP(3-) ⇌ H(+) + diphosphate(3-) + IMP(2-) | intracellular | 3.6.1.-, 3.6.1.19, 3.6.1.8 | AMIS_7530 or AMIS_9480 | -
IMP 1,2-hydrolase (decyclizing) | IMP(2-) + H2O ⇌ 5-formamido-1-(5-phospho-D-ribosyl)imidazole-4-carboxamide(2-) | intracellular | 2.1.2.3, 3.5.4.10 | AMIS_7210 | -
10-Formyltetrahydrofolate:5'-phosphoribosyl-5-amino-4-imidazolecarboxamide formyltransferase | 10-formyltetrahydrofolate(2-) + 5-amino-1-(5-phospho-D-ribosyl)imidazole-4-carboxamide(2-) ⇌ 5-formamido-1-(5-phospho-D-ribosyl)imidazole-4-carboxamide(2-) + (6S)-5,6,7,8-tetrahydrofolate | intracellular | 2.1.2.3 | AMIS_7210 or AMIS_7200 | -
5-formaminoimidazole-4-carboxamide-1-beta-D-ribofuranosyl 5'-monophosphate synthetase | ATP + 5-amino-1-(5-phospho-D-ribosyl)imidazole-4-carboxamide(2-) + formate ⇌ 5-formamido-1-(5-phospho-D-ribosyl)imidazole-4-carboxamide(2-) + ADP + phosphate | intracellular | 6.3.4.- | AMIS_7210 | -
10-Formyltetrahydrofolate:5'-phosphoribosylglycinamide formyltransferase | H(+) + N(2)-formyl-N(1)-(5-phospho-D-ribosyl)glycinamide(2-) + (6S)-5,6,7,8-tetrahydrofolate ⇌ 10-formyltetrahydrofolate(2-) + N(1)-(5-phospho-D-ribosyl)glycinamide(1-) | intracellular | 2.1.2.2 | AMIS_7200 or AMIS_7210 | -
5-Phospho-D-ribosylamine:glycine ligase (ADP-forming) | H(+) + N(1)-(5-phospho-D-ribosyl)glycinamide(1-) + ADP + phosphate ⇌ glycine + ATP + 5-phosphonato-D-ribosylaminium(1-) | intracellular | 6.3.4.13 | AMIS_1120 | -
5'-Inosinate phosphoribohydrolase | hypoxanthine + D-ribose 5-phosphate ⇌ IMP(2-) + H2O | intracellular | 3.2.2.12 | AMIS_78050 | -
XMP:pyrophosphate phosphoribosyltransferase | 9H-xanthine + 5-phosphoribosyl diphosphate ⇌ diphosphate(3-) + 5'-xanthylate(2-) | intracellular | 2.4.2.22, 2.4.2.8 | AMIS_78050 | -
GMP:diphosphate 5-phospho-alpha-D-ribosyltransferase | guanine + 5-phosphoribosyl diphosphate ⇌ diphosphate(3-) + GMP(3-) | intracellular | 2.4.2.22, 2.4.2.7, 2.4.2.8 | AMIS_78050 or AMIS_620 or AMIS_62760 | -
Guanosine 5'-monophosphate phosphohydrolase | guanosine + phosphate ⇌ GMP(3-) + H2O | intracellular | 3.1.3.1, 3.1.3.2, 3.1.3.25, 3.1.3.31, 3.1.3.5, 3.1.3.6, 3.6.1.11 | AMIS_12950 or AMIS_5080 or AMIS_7110 | -
GTP diphosphohydrolase (diphosphate-forming) | H2O + GTP ⇌ H(+) + diphosphate(3-) + GMP(3-) | intracellular | 3.5.4.25, 3.6.1.19, 3.6.1.55, 3.6.1.8, 3.6.1.9 | AMIS_7530 or AMIS_9480 | -
ATP:sulfate adenylyltransferase | H(+) + ATP + sulfate ⇌ diphosphate(3-) + adenosine 5'-phosphosulfate | intracellular | 2.7.7.4 | AMIS_7390 or AMIS_74960 or AMIS_74970 | -
ATP:adenylylsulfate 3'-phosphotransferase | H(+) + 3'-phosphoadenosine-5'-phosphosulfate + ADP ⇌ adenosine 5'-phosphosulfate + ATP | intracellular | 2.7.1.25 | AMIS_74960 or AMIS_74980 | -
XTP pyrophosphohydrolase | H(+) + diphosphate(3-) + 5'-xanthylate(2-) ⇌ XTP(3-) + H2O | intracellular | 3.6.1.-, 3.6.1.19 | AMIS_7530 or AMIS_9480 | -
2'-Deoxyinosine-5'-triphosphate pyrophosphohydrolase | dITP + H2O ⇌ H(+) + diphosphate(3-) + dIMP | intracellular | 3.6.1.-, 3.6.1.19 | AMIS_7530 or AMIS_9480 | -
1-(5'-Phosphoribosyl)-5-amino-4-imidazolecarboxamide:pyrophosphate phosphoribosyltransferase | 5-phosphoribosyl diphosphate + 5-amino-4-imidazolecarboxyamide ⇌ diphosphate(3-) + 5-amino-1-(5-phospho-D-ribosyl)imidazole-4-carboxamide(2-) | intracellular | 2.4.2.7 | AMIS_620 or AMIS_62760 | -
1-(5'-Phosphoribosyl)-5-amino-4-(N-succinocarboxamide)-imidazole AMP-lyase | (2S)-2-[5-amino-1-(5-O-phosphonato-beta-D-ribosyl)imidazole-4-carboxamido]succinate ⇌ 5-amino-1-(5-phospho-D-ribosyl)imidazole-4-carboxamide(2-) + fumarate(2-) | intracellular | 4.3.2.2 | AMIS_1150 | -
Xanthosine 5'-phosphate phosphohydrolase | H2O + 5'-xanthylate(2-) ⇌ xanthosine + phosphate | intracellular | 3.1.3.5 | AMIS_12950 or AMIS_5080 or AMIS_7110 | -
Xanthosine:orthophosphate ribosyltransferase | 9H-xanthine + alpha-D-ribose 1-phosphate(2-) ⇌ xanthosine + phosphate | intracellular | 2.4.2.-, 2.4.2.1 | AMIS_78590 | -
hypoxanthine:NAD+ oxidoreductase | H2O + hypoxanthine + NAD(+) ⇌ H(+) + NADH(2-) + 9H-xanthine | intracellular | 1.1.1.204, 1.17.1.4 | AMIS_38880 or AMIS_38890 or AMIS_38900 | -
xanthine:NAD+ oxidoreductase | H(+) + NADH(2-) + 7,9-dihydro-1H-purine-2,6,8(3H)-trione ⇌ 9H-xanthine + H2O + NAD(+) | intracellular | 1.1.1.204, 1.17.1.4 | AMIS_38880 or AMIS_38890 or AMIS_38900 | -
urate,NADH:oxygen oxidoreductase (5-hydroxyisourate forming) | H(+) + NADH(2-) + dioxygen + 7,9-dihydro-1H-purine-2,6,8(3H)-trione ⇌ 5-hydroxyisouric acid + H2O + NAD(+) | intracellular | 1.14.13.113 | AMIS_63790 | -
Urate:oxygen oxidoreductase | H2O + dioxygen + 7,9-dihydro-1H-purine-2,6,8(3H)-trione ⇌ 5-hydroxyisouric acid + hydrogen peroxide | intracellular | 1.7.3.3 | AMIS_63790 | -
5-hydroxyisourate amidohydrolase | H(+) + 5-hydroxy-2-oxo-4-ureido-2,5-dihydro-1H-imidazole-5-carboxylate ⇌ 5-hydroxyisouric acid + H2O | intracellular | 3.5.2.17 | AMIS_63800 | -
Hypoxanthine:oxygen oxidoreductase | H2O + hypoxanthine + dioxygen ⇌ 9H-xanthine + hydrogen peroxide | intracellular | 1.17.1.4, 1.17.3.2, 1.2.3.11 | AMIS_38880 or AMIS_38890 or AMIS_38900 | -
Xanthine:oxygen oxidoreductase | hydrogen peroxide + 7,9-dihydro-1H-purine-2,6,8(3H)-trione ⇌ 9H-xanthine + H2O + dioxygen | intracellular | 1.17.3.2 | AMIS_38880 or AMIS_38890 or AMIS_38900 | -
ATP:GDP phosphotransferase | H(+) + GTP + ADP ⇌ ATP + GDP(2-) | intracellular | 2.7.4.6, 2.7.4.8 | AMIS_11330 or AMIS_15730 | -
inosine:phosphate alpha-D-ribosyltransferase | hypoxanthine + alpha-D-ribose 1-phosphate(2-) ⇌ inosine + phosphate | intracellular | 2.4.2.1, 2.4.2.15, 2.4.2.44 | AMIS_78590 | -
Urea amidohydrolase | 2 H(+) + urea + H2O ⇌ CO(2) + 2 NH4(+) | intracellular | 3.5.1.5 | AMIS_62560 or AMIS_62570 or AMIS_62580 | -
2-oxo-4-hydroxy-4-carboxy-5-ureidoimidazoline decarboxylase | H(+) + 5-hydroxy-2-oxo-4-ureido-2,5-dihydro-1H-imidazole-5-carboxylate ⇌ CO(2) + Allantoin | intracellular | 4.1.1.-, 4.1.1.n1 | AMIS_63810 | -
Allantoin amidohydrolase | H2O + Allantoin ⇌ H(+) + allantoate | intracellular | 3.5.2.5 | AMIS_57430 or AMIS_63730 | -
Allantoate amidinohydrolase | H2O + allantoate ⇌ urea + (-)-ureidoglycolate | intracellular | 3.5.3.4 | AMIS_63720 | -
ATP:D-ribose-5-phosphate diphosphotransferase | H(+) + AMP + 5-phosphoribosyl diphosphate ⇌ ATP + D-ribose 5-phosphate | intracellular | 2.7.6.1 | AMIS_64940 or AMIS_75020 | -
D-Ribose 1,5-phosphomutase | alpha-D-ribose 1-phosphate(2-) ⇌ D-ribose 5-phosphate | intracellular | 5.4.2.2, 5.4.2.7 | AMIS_48200 | -
ADP-ribose ribophosphohydrolase | H2O + ADP-D-ribose ⇌ 2 H(+) + AMP + D-ribose 5-phosphate | intracellular | 3.6.1.-, 3.6.1.13, 3.6.1.21, 3.6.1.53 | AMIS_60880 | -
1-(5-Phosphoribosyl)-5-amino-4-carboxyimidazole:L-aspartate ligase (ADP-forming) | H(+) + (2S)-2-[5-amino-1-(5-O-phosphonato-beta-D-ribosyl)imidazole-4-carboxamido]succinate + ADP + phosphate ⇌ ATP + L-aspartate(1-) + 5-amino-1-(5-phosphonato-D-ribosyl)imidazole-4-carboxylate | intracellular | 6.3.2.6 | AMIS_78940 | -
5-carboxyamino-1-(5-phospho-D-ribosyl)imidazole carboxymutase | 5-amino-1-(5-phosphonato-D-ribosyl)imidazole-4-carboxylate ⇌ 5-carboxylatoamino-1-(5-O-phosphonato-D-ribosyl)imidazole(3-) | intracellular | 5.4.99.18 | AMIS_8130 | -
ATP:ADP phosphatransferase | ATP + ADP ⇌ ATP + ADP | intracellular | 2.4.2.12, 2.7.4.6, 3.6.4.10 | AMIS_11330 or AMIS_15730 | -
ATP:AMP phosphotransferase | AMP + ATP ⇌ 2 ADP | intracellular | 2.7.4.3 | AMIS_61190 or AMIS_6240 | -
ATP:adenosine 5'-phosphotransferase | H(+) + AMP + ADP ⇌ adenosine + ATP | intracellular | 2.7.1.20, 2.7.1.74 | AMIS_14110 or AMIS_12950 or AMIS_5080 or AMIS_7110 | -
Adenosine 5'-monophosphate phosphohydrolase | adenosine + phosphate ⇌ AMP + H2O | intracellular | 3.1.3.1, 3.1.3.2, 3.1.3.31, 3.1.3.5, 3.1.3.6, 3.6.1.11, 3.6.1.5, 3.6.1.9 | AMIS_12950 or AMIS_5080 or AMIS_7110 or AMIS_14110 | -
Adenosine:phosphate alpha-D-ribosyltransferase | adenosine + phosphate ⇌ adenine + alpha-D-ribose 1-phosphate(2-) | intracellular | 2.4.2.1, 2.4.2.28 | AMIS_78590 | -
Adenosine ribohydrolase | H2O + adenosine ⇌ adenine + beta-D-ribose | intracellular | 3.2.2.1, 3.2.2.7, 3.2.2.8 | AMIS_78590 | -
guanosine:phosphate alpha-D-ribosyltransferase | guanine + alpha-D-ribose 1-phosphate(2-) ⇌ guanosine + phosphate | intracellular | 2.4.2.1, 2.4.2.15 | AMIS_78590 | -
ATP:IDP phosphotransferase | H(+) + ATP + IDP ⇌ ITP(3-) + ADP | intracellular | 2.7.4.6 | AMIS_11330 | -
guanosine 3'-diphosphate 5'-triphosphate 5'-phosphohydrolase | 2 H(+) + guanosine 3',5'-bis(diphosphate) + phosphate ⇌ H(+) + guanosine 3'-diphosphate 5'-triphosphate + H2O | intracellular | 3.6.1.11, 3.6.1.40 | AMIS_37830 or AMIS_7610 | -
ATP:GTP 3'-diphosphotransferase | H(+) + AMP + guanosine 3'-diphosphate 5'-triphosphate ⇌ ATP + GTP | intracellular | 2.7.6.5 | AMIS_14280 or AMIS_62750 | -
2',3'-Cyclic GMP 3'-nucleotidohydrolase | H2O + 2',3'-cyclic GMP ⇌ H(+) + 3'-GMP | intracellular | 3.1.4.16 | AMIS_12900 | -
2',3'-Cyclic AMP 3'-nucleotidohydrolase | H2O + 2',3'-cyclic AMP ⇌ H(+) + 3'-AMP | intracellular | 3.1.4.16 | AMIS_12900 | -
ATP:dIDP phosphotransferase | dIDP + ATP ⇌ dITP + ADP | intracellular | 2.7.4.6 | AMIS_11330 | -

Genes: AMIS_15730, AMIS_11330, AMIS_36040, AMIS_39750, AMIS_64940, AMIS_75020, AMIS_48200, AMIS_18550, AMIS_18560, AMIS_68910, AMIS_1220, AMIS_1120, AMIS_7200, AMIS_7210, AMIS_1230, AMIS_1150, AMIS_78940, AMIS_69540, AMIS_5940, AMIS_5950, AMIS_62080, AMIS_6320, AMIS_11600, AMIS_14290, AMIS_15380, AMIS_15820, AMIS_16990, AMIS_20, AMIS_3340, AMIS_78520, AMIS_61190, AMIS_6240, AMIS_1110, AMIS_64730, AMIS_12950, AMIS_5080, AMIS_7110, AMIS_14110, AMIS_620, AMIS_62760, AMIS_47030, AMIS_63020, AMIS_74780, AMIS_78590, AMIS_43110, AMIS_6910, AMIS_6920, AMIS_6960, AMIS_78050, AMIS_62090, AMIS_63720, AMIS_57430, AMIS_63730, AMIS_63790, AMIS_62560, AMIS_62570, AMIS_62580, AMIS_63800, AMIS_37830, AMIS_7610, AMIS_14280, AMIS_62750, AMIS_7390, AMIS_74960, AMIS_74970, AMIS_74980, AMIS_38880, AMIS_38890, AMIS_38900, AMIS_1170, AMIS_1180, AMIS_1190, AMIS_7530, AMIS_9480, AMIS_12900, AMIS_12230, AMIS_67750, AMIS_60880, AMIS_8120, AMIS_8130, AMIS_63810

Subsystem: Purine metabolism